One subsystem of Path2Models BMID000000141047, a genome-scale metabolic model of Bifidobacterium bifidum (strain PRL2010): 12 reactions and 22 genes.
The model assigns no subsystems; reactions are grouped by the KEGG pathway of their KEGG reaction, so a group may be only a fragment of its pathway. Arrows are two-way because the pipeline did not curate directions.

1. isocitrate hydro-lyase (cis-aconitate-forming), EC 4.2.1.3
   H2O + cis-aconitate(3-) <-> isocitrate(3-)  (intracellular)
   Genes: BBPR_0620

2. citrate hydro-lyase (cis-aconitate-forming), EC 4.2.1.3, 4.2.1.4
   H2O + cis-aconitate(3-) <-> citrate  (intracellular)
   Genes: BBPR_0620 or MetaCyc_GHBC_597_MONOMER

3. acetyl-CoA:oxaloacetate C-acetyltransferase (thioester-hydrolysing), EC 2.3.3.1, 2.3.3.3, 4.1.3.7
   H2O + acetyl-CoA(4-) + oxaloacetate <-> H(+) + CoA + citrate  (intracellular)
   Genes: BBPR_1376 or MetaCyc_GHBC_1331_MONOMER

4. L-Glutamate:ammonia ligase (ADP-forming), EC 6.3.1.2
   H(+) + L-glutamine zwitterion + ADP + phosphate <-> NH4(+) + ATP + L-glutamate  (intracellular)
   Genes: BBPR_0531 or BBPR_0688 or MetaCyc_GHBC_511_MONOMER or MetaCyc_GHBC_659_MONOMER

5. L-glutamate:ferredoxin oxidoreductase (transaminating), EC 1.4.7.1
   2 H(+) + 2 reduced ferredoxin + 2-oxoglutarate + L-glutamine zwitterion <-> 2 oxidized ferredoxin + 2 L-glutamate  (intracellular)
   Genes: MetaCyc_GHBC_810_MONOMER

6. glycine synthase, EC 1.4.4.2, 1.8.1.4, 2.1.2.10
   glycine + (6S)-5,6,7,8-tetrahydrofolate + NAD(+) <-> NADH(2-) + CO(2) + NH4(+) + (6R)-5,10-methylenetetrahydrofolate  (intracellular)
   Genes: BBPR_0393 or MetaCyc_GHBC_1460_MONOMER

7. 5,10-Methylenetetrahydrofolate:glycine hydroxymethyltransferase, EC 2.1.2.1
   (6R)-5,10-methylenetetrahydrofolate + H2O + glycine <-> L-serine + (6S)-5,6,7,8-tetrahydrofolate  (intracellular)

8. 10-Formyltetrahydrofolate amidohydrolase, EC 3.5.1.10
   H2O + 10-formyltetrahydrofolate(2-) <-> H(+) + formate + (6S)-5,6,7,8-tetrahydrofolate  (intracellular)

9. 1,2-Ethanediol:NAD+ oxidoreductase, EC 1.1.1.77
   H(+) + NADH(2-) + glycolaldehyde <-> ethylene glycol + NAD(+)  (intracellular)
   Genes: BBPR_1454 or MetaCyc_GHBC_1400_MONOMER

10. (S)-malate:NAD+ oxidoreductase, EC 1.1.1.299, 1.1.1.37, 1.1.1.38
   H(+) + NADH(2-) + oxaloacetate <-> NAD(+) + (S)-malate  (intracellular)
   Genes: MetaCyc_GHBC_519_MONOMER

11. ATP:(R)-glycerate 3-phosphotransferase, EC 2.7.1.31
   H(+) + 3-phospho-D-glycerate + ADP <-> D-glycerate + ATP  (intracellular)
   Genes: BBPR_1369 or MetaCyc_GHBC_1324_MONOMER

12. 2-Phosphoglycolate phosphohydrolase, EC 3.1.3.18
   H2O + 2-phosphonatoglycolate(3-) <-> glycolate + phosphate  (intracellular)
   Genes: BBPR_0982 or MetaCyc_GHBC_195_MONOMER or MetaCyc_GHBC_996_MONOMER or MetaCyc_GHBC_1097_MONOMER or MetaCyc_GHBC_1662_MONOMER or MetaCyc_GHBC_1735_MONOMER

Subsystem: Glyoxylate and dicarboxylate metabolism